Pathway: Nucleotide metabolism - Agromyces intestinalis
KEGG pathway ail01232
Organism: Agromyces intestinalis (Prokaryotes > Bacteria > Actinomycetota > Agromyces)
Projected from a reference pathway through KEGG orthologs, so not all of it need apply to this organism.
Only part of this genome's gene assignments is listed here.
Class: Pathway map

Adenine ribonucleotide biosynthesis, IMP => ADP,ATP (module M00049, complete in this genome)
1. IMP => N6-(1,2-Dicarboxyethyl)-AMP. Reaction R01135.
2. N6-(1,2-Dicarboxyethyl)-AMP => AMP. N6-(1,2-Dicarboxyethyl)-AMP <=> Fumarate + AMP (R01083, EC 4.3.2.2). Catalysed by adenylosuccinate lyase: purB (FLP10_09160).
3. AMP <=> ADP. ATP + AMP <=> 2 ADP (R00127, EC 2.7.4.3). Catalysed by adenylate kinase: FLP10_12625.
4. ADP <=> ATP. Reaction R00331.

Deoxyribonucleotide biosynthesis, ADP/GDP/CDP/UDP => dATP/dGTP/dCTP/dUTP (module M00053, partly present)
1. ADP => dADP. dADP + Thioredoxin disulfide + H2O <=> Thioredoxin + ADP (R02017, EC 1.17.4.1). Catalysed by ribonucleoside-diphosphate reductase alpha chain: nrdE (FLP10_05430); ribonucleoside-diphosphate reductase beta chain: nrdF (FLP10_05425).
2. dADP <=> dATP. Reaction R01137.
3. New starting compound: GDP => dGDP. dGDP + Thioredoxin disulfide + H2O <=> GDP + Thioredoxin (R02019, EC 1.17.4.1). Catalysed by ribonucleoside-diphosphate reductase alpha chain: nrdE; ribonucleoside-diphosphate reductase beta chain: nrdF.
4. dGDP <=> dGTP. Reaction R01857.
5. New starting compound: CDP => dCDP. dCDP + Thioredoxin disulfide + H2O <=> Thioredoxin + CDP (R02024, EC 1.17.4.1). Catalysed by ribonucleoside-diphosphate reductase alpha chain: nrdE; ribonucleoside-diphosphate reductase beta chain: nrdF.
6. dCDP <=> dCTP. Reaction R02326.
7. New starting compound: UDP <=> dUDP. dUDP + Thioredoxin disulfide + H2O <=> Thioredoxin + UDP (R02018, EC 1.17.4.1). Catalysed by ribonucleoside-diphosphate reductase alpha chain: nrdE; ribonucleoside-diphosphate reductase beta chain: nrdF.
8. dUDP <=> dUTP. Reaction R02331.

Adenine ribonucleotide degradation, AMP => Urate (module M00958, partly present)
1. AMP => IMP. Reaction R00181.
2. IMP => Inosine. IMP + H2O <=> Inosine + Orthophosphate (R01126, EC 3.1.3.5). Catalysed by 5'-nucleotidase: FLP10_10165.
3. From the substrate of step 1: AMP => Adenosine. AMP + H2O <=> Adenosine + Orthophosphate (R00183, EC 3.1.3.5). Catalysed by 5'-nucleotidase: FLP10_10165.
4. Adenosine => Inosine. Adenosine + H2O <=> Inosine + Ammonia (R01560, EC 3.5.4.4). Catalysed by adenosine deaminase: FLP10_03510.
5. Inosine <=> Hypoxanthine. Inosine + Orthophosphate <=> Hypoxanthine + alpha-D-Ribose 1-phosphate (R01863, EC 2.4.2.1). Catalysed by purine-nucleoside phosphorylase: FLP10_03490.
6. Hypoxanthine => Xanthine. Reaction R01768 or R01769.
7. Xanthine => Urate. Reaction R02103 or R02107.

Guanine ribonucleotide degradation, GMP => Urate (module M00959, partly present)
1. GMP => Guanosine. GMP + H2O <=> Guanosine + Orthophosphate (R01227, EC 3.1.3.5). Catalysed by 5'-nucleotidase: FLP10_10165.
2. Guanosine <=> Guanine. Guanosine + Orthophosphate <=> Guanine + alpha-D-Ribose 1-phosphate (R02147, EC 2.4.2.1). Catalysed by purine-nucleoside phosphorylase: FLP10_03490.
3. Guanine => Xanthine. Guanine + H2O <=> Xanthine + Ammonia (R01676, EC 3.5.4.3). Catalysed by guanine deaminase: guaD (FLP10_09050).
4. Xanthine => Urate. Reaction R02103 or R02107.

Further reactions
dTMP => dTDP. ATP + dTMP <=> ADP + dTDP (R02094, EC 2.7.4.9). Catalysed by dTMP kinase: FLP10_03840.
Hypoxanthine => IMP. IMP + Diphosphate <=> Hypoxanthine + 5-Phospho-alpha-D-ribose 1-diphosphate (R01132, EC 2.4.2.8). Catalysed by hypoxanthine phosphoribosyltransferase: hpt (FLP10_12095).
dGTP => Deoxyguanosine. dGTP + H2O <=> Deoxyguanosine + Triphosphate (R01856, EC 3.1.5.1). Catalysed by dGTPase: dgt (FLP10_06060).
dGMP => Deoxyguanosine. dGMP + H2O <=> Deoxyguanosine + Orthophosphate (R01968, EC 3.1.3.5). Catalysed by 5'-nucleotidase: FLP10_10165.
Deoxyguanosine <=> Guanine. Deoxyguanosine + Orthophosphate <=> Guanine + 2-Deoxy-D-ribose 1-phosphate (R01969, EC 2.4.2.1). Catalysed by purine-nucleoside phosphorylase: FLP10_03490.
Guanine => GMP. GMP + Diphosphate <=> Guanine + 5-Phospho-alpha-D-ribose 1-diphosphate (R01229, EC 2.4.2.8). Catalysed by hypoxanthine phosphoribosyltransferase: hpt.
Uracil => UMP. UMP + Diphosphate <=> Uracil + 5-Phospho-alpha-D-ribose 1-diphosphate (R00966, EC 2.4.2.9). Catalysed by pyrimidine operon attenuation protein / uracil phosphoribosyltransferase: pyrR (FLP10_16730).
UMP => Uridine. UMP + H2O <=> Uridine + Orthophosphate (R00963, EC 3.1.3.5). Catalysed by 5'-nucleotidase: FLP10_10165.
CMP => Cytidine. CMP + H2O <=> Cytidine + Orthophosphate (R00511, EC 3.1.3.5). Catalysed by 5'-nucleotidase: FLP10_10165.
CMP <=> CDP. ATP + CMP <=> ADP + CDP (R00512, EC 2.7.4.25). Catalysed by CMP/dCMP kinase: cmk (FLP10_01530).
dUMP => dUDP. ATP + dUMP <=> ADP + dUDP (R02098, EC 2.7.4.9). Catalysed by dTMP kinase: FLP10_03840.
dUMP => Deoxyuridine. dUMP + H2O <=> Deoxyuridine + Orthophosphate (R02102, EC 3.1.3.5). Catalysed by 5'-nucleotidase: FLP10_10165.
dCMP => Deoxycytidine. dCMP + H2O <=> Deoxycytidine + Orthophosphate (R01664, EC 3.1.3.5). Catalysed by 5'-nucleotidase: FLP10_10165.
dCMP <=> dCDP. ATP + dCMP <=> ADP + dCDP (R01665, EC 2.7.4.25). Catalysed by CMP/dCMP kinase: cmk.
dCTP => dUTP. dCTP + H2O <=> dUTP + Ammonia (R02325, EC 3.5.4.13). Catalysed by dCTP deaminase: FLP10_09385.
dTMP => Thymidine. dTMP + H2O <=> Thymidine + Orthophosphate (R01569, EC 3.1.3.5). Catalysed by 5'-nucleotidase: FLP10_10165.
Adenosine <=> Adenine. Adenosine + Orthophosphate <=> Adenine + alpha-D-Ribose 1-phosphate (R01561, EC 2.4.2.1). Catalysed by purine-nucleoside phosphorylase: FLP10_03490.
Xanthine => Xanthosine 5'-phosphate. Xanthosine 5'-phosphate + Diphosphate <=> Xanthine + 5-Phospho-alpha-D-ribose 1-diphosphate (R02142, EC 2.4.2.8). Catalysed by hypoxanthine phosphoribosyltransferase: hpt.
Xanthosine 5'-phosphate => Xanthosine. Xanthosine 5'-phosphate + H2O <=> Xanthosine + Orthophosphate (R02719, EC 3.1.3.5). Catalysed by 5'-nucleotidase: FLP10_10165.
Xanthosine <=> Xanthine. Xanthosine + Orthophosphate <=> Xanthine + alpha-D-Ribose 1-phosphate (R02297, EC 2.4.2.1). Catalysed by purine-nucleoside phosphorylase: FLP10_03490.
XTP => Xanthosine 5'-phosphate. XTP + H2O <=> Xanthosine 5'-phosphate + Diphosphate (R02720, EC 3.6.1.66). Catalysed by XTP/dITP diphosphohydrolase: rdgB (FLP10_15220).
dITP => 2'-Deoxyinosine 5'-phosphate. dITP + H2O <=> 2'-Deoxyinosine 5'-phosphate + Diphosphate (R03531, EC 3.6.1.66). Catalysed by XTP/dITP diphosphohydrolase: rdgB.
2'-Deoxyinosine 5'-phosphate => Deoxyinosine. 2'-Deoxyinosine 5'-phosphate + H2O <=> Deoxyinosine + Orthophosphate (R12958, EC 3.1.3.5). Catalysed by 5'-nucleotidase: FLP10_10165.
Deoxyinosine <=> Hypoxanthine. Deoxyinosine + Orthophosphate <=> Hypoxanthine + 2-Deoxy-D-ribose 1-phosphate (R02748, EC 2.4.2.1). Catalysed by purine-nucleoside phosphorylase: FLP10_03490.
dAMP <=> dADP. ATP + dAMP <=> ADP + dADP (R01547, EC 2.7.4.3). Catalysed by adenylate kinase: FLP10_12625.
dAMP => Deoxyadenosine. dAMP + H2O <=> Deoxyadenosine + Orthophosphate (R02088, EC 3.1.3.5). Catalysed by 5'-nucleotidase: FLP10_10165.
Deoxyadenosine => Deoxyinosine. Deoxyadenosine + H2O <=> Deoxyinosine + Ammonia (R02556, EC 3.5.4.4). Catalysed by adenosine deaminase: FLP10_03510.
Deoxyadenosine <=> Adenine. Deoxyadenosine + Orthophosphate <=> Adenine + 2-Deoxy-D-ribose 1-phosphate (R02557, EC 2.4.2.1). Catalysed by purine-nucleoside phosphorylase: FLP10_03490.

Modules complete in this genome
Adenine ribonucleotide biosynthesis, IMP => ADP,ATP (M00049)
Pyrimidine deoxyribonucleotide biosynthesis, UDP => dTTP (M00938)
